Ubiquinone and other terpenoid-quinone biosynthesis in Staphylococcus capitis CR0101
Subsystem of AGORA2 Staphylococcus capitis CR0101, a genome-scale metabolic model of Staphylococcus capitis CR0101, version 2.01. It holds 24 reactions and 8 genes.

- 4-hydroxybenzoate + all-trans-Octaprenyl diphosphate → 3-Octaprenyl-4-hydroxybenzoate + Diphosphate in the cytosol. Hydroxybenzoate octaprenyltransferase (EC 2.5.1.39), no gene assigned. MetaNetX MNXR55621.
- 3-Octaprenyl-4-hydroxybenzoate + proton → 2-Octaprenylphenol + Carbon dioxide in the cytosol. Octaprenyl-hydroxybenzoate decarboxylase (EC 4.1.1.-), no gene assigned. MetaNetX MNXR3978.
- 2-Octaprenylphenol + 2 ATP + 3 Water + Nicotinamide adenine dinucleotide → 2-Octaprenyl-6-hydroxyphenol + 2 ADP + 3 proton + Nicotinamide adenine dinucleotide - reduced + 2 hydrogenphosphate in the cytosol. 2-Octaprenylphenol hydroxylase (anaerobic), no gene assigned. MetaNetX MNXR3981.
- 2-Octaprenyl-6-hydroxyphenol + S-Adenosyl-L-methionine → 2-Octaprenyl-6-methoxyphenol + S-Adenosyl-L-homocysteine + proton in the cytosol. 2-octaprenyl-6-hydroxyphenol methylase (EC 2.1.1.222, 2.1.1.64), no gene assigned. MetaNetX MNXR3953.
- 2-Octaprenyl-6-methoxyphenol + 2 ATP + 3 Water + Nicotinamide adenine dinucleotide → 2-Octaprenyl-6-methoxy-1,4-benzoquinol + 2 ADP + 3 proton + Nicotinamide adenine dinucleotide - reduced + 2 hydrogenphosphate in the cytosol. 2-octaprenyl-6-methoxyphenol hydroxylase (anaerobic) (EC 1.14.13.-), no gene assigned.
- 2-Octaprenyl-6-methoxy-1,4-benzoquinol + S-Adenosyl-L-methionine → 2-Octaprenyl-3-methyl-6-methoxy- 1,4-benzoquinol + S-Adenosyl-L-homocysteine + proton in the cytosol. 2-Octaprenyl-6-methoxy-benzoquinol methylase (EC 2.1.1.201), no gene assigned. MetaNetX MNXR69584.
- 2-Octaprenyl-3-methyl-6-methoxy- 1,4-benzoquinol + 2 ATP + 3 Water + Nicotinamide adenine dinucleotide → 2-Octaprenyl-3-methyl-5-hydroxy-6-methoxy-1,4-benzoquinol + 2 ADP + 3 proton + Nicotinamide adenine dinucleotide - reduced + 2 hydrogenphosphate in the cytosol. 2-Octaprenyl-3-methyl-6-methoxy-1,4-benzoquinol hydroxylase (anaerobic) (EC 1.14.13.-), no gene assigned. MetaNetX MNXR69587.
- 2-Octaprenyl-3-methyl-5-hydroxy-6-methoxy-1,4-benzoquinol + S-Adenosyl-L-methionine → S-Adenosyl-L-homocysteine + proton + Ubiquinol-8 in the cytosol. 3-Dimethylubiquinonol 3-methyltransferase (EC 2.1.1.64), no gene assigned. MetaNetX MNXR1632.
- S-Adenosyl-L-homocysteine + Menaquinol 7 + Nicotinamide adenine dinucleotide phosphate → 2-Demethylmenaquinone 7 + S-Adenosyl-L-methionine + Nicotinamide adenine dinucleotide phosphate - reduced in the cytosol. S-adenosylmethione,2-demthylmenaquinone methyltransferase (menaquinone 7), no gene assigned. MetaNetX MNXR93929.
- 2-Demethylmenaquinone 7 + Carbon dioxide + Nicotinamide adenine dinucleotide - reduced + Diphosphate → 1,4-Dihydroxy-2-naphthoate + all-trans-Heptaprenyl diphosphate + Nicotinamide adenine dinucleotide in the cytosol. 1,4-dihydroxy-2-naphthoate polyprenyltransferase (EC 2.5.1.74), no gene assigned. MetaNetX MNXR79883.
- 1,4-Dihydroxy-2-naphthoate + Phytyl diphosphate ⇌ Carbon dioxide + Demethylphylloquinone + proton + Diphosphate in the cytosol. 1,4-dihydroxy-2-naphthoate octaprenyltransferase (EC 2.5.1.74), encoded by g.209242.CDS.99. MetaNetX MNXR74896.
- S-Adenosyl-L-methionine + Demethylphylloquinone ⇌ S-Adenosyl-L-homocysteine + proton + phylloquinone in the cytosol. 2-heptaprenyl-1,4-naphthoquinone methyltransferase (EC 2.1.1.163) (EC 2.1.1.-), encoded by g.209242.CDS.367 or g.209242.CDS.367. MetaNetX MNXR74897.
- 2-Demethylmenaquinone 8 + S-Adenosyl-L-methionine ⇌ S-Adenosyl-L-homocysteine + proton + Menaquinone 8 in the cytosol. S-adenosylmethione:2-demthylmenaquinone methyltransferase (menaquinone 8), encoded by g.209242.CDS.367. MetaNetX MNXR68360.
- 1,4-Dihydroxy-2-naphthoate + all-trans-Octaprenyl diphosphate → 2-Demethylmenaquinone 8 + Carbon dioxide + proton + Diphosphate in the cytosol. 1,4-dihydroxy-2-naphthoate octaprenyltransferase, no gene assigned.
- 1,4-Dihydroxy-2-naphthoate + proton + all-trans-Octaprenyl diphosphate → 2-Demethylmenaquinol 8 + Carbon dioxide + Diphosphate in the cytosol. 1,4-dihydroxy-2-naphthoate octaprenyltransferase (EC 2.5.1.74), encoded by g.209242.CDS.99. MetaNetX MNXR55224.
- chorismate ⇌ Isochorismate in the cytosol. isochorismate synthase (EC 5.4.99.6), encoded by g.209242.CDS.143. MetaNetX MNXR3070.
- 2-Oxoglutarate + proton + Isochorismate ⇌ 2-Succinyl-6-hydroxy-2,4-cyclohexadiene-1-carboxylate + Carbon dioxide + Pyruvate in the cytosol. 2 succinyl 6 hydroxy 2 4 cyclohexadiene 1 carboxylate synthase (EC 4.2.99.20, 2.2.1.9), no gene assigned. MetaNetX MNXR27537.
- 2-Succinyl-6-hydroxy-2,4-cyclohexadiene-1-carboxylate → Water + o-Succinylbenzoate in the cytosol. O-succinylbenzoate-CoA synthase (EC 4.2.1.-), encoded by g.209242.CDS.902. MetaNetX MNXR4945.
- ATP + Coenzyme A + o-Succinylbenzoate → AMP + Diphosphate + O-Succinylbenzoyl-CoA in the cytosol. o-succinylbenzoate-CoA ligase (EC 6.2.1.26), encoded by g.209242.CDS.42. MetaNetX MNXR4944.
- proton + O-Succinylbenzoyl-CoA → 1,4-Dihydroxy-2-naphthoyl-CoA + Water in the cytosol. 1,4-dihydroxy-2-naphthoyl-CoA synthase, no gene assigned.
- 1,4-Dihydroxy-2-naphthoyl-CoA + Water → Coenzyme A + 1,4-Dihydroxy-2-naphthoate + proton in the cytosol. 1,4-dihydroxy-2-naphthoyl-CoA hydrolase, no gene assigned.
- O-Succinylbenzoyl-CoA → Coenzyme A + 1,4-Dihydroxy-2-naphthoate in the cytosol. naphthoate synthase (EC 4.1.3.36), encoded by g.209242.CDS.248. MetaNetX MNXR3857.
- 2-Oxoglutarate + proton + Isochorismate → 2-Succinyl-5-enolpyruvyl-6-hydroxy-3-cyclohexene-1-carboxylate + Carbon dioxide in the cytosol. 2-succinyl-5-enolpyruvyl-6-hydroxy-3-cyclohexene-1-carboxylic-acid synthase (EC 2.2.1.9), encoded by g.209242.CDS.290. MetaNetX MNXR57284.
- 2-Succinyl-5-enolpyruvyl-6-hydroxy-3-cyclohexene-1-carboxylate → 2-Succinyl-6-hydroxy-2,4-cyclohexadiene-1-carboxylate + Pyruvate in the cytosol. 2-succinyl-6-hydroxy-2,4-cyclohexadiene-1-carboxylate synthase (EC 4.2.99.20), encoded by g.209242.CDS.336. MetaNetX MNXR57288.

Genes: g.209242.CDS.367, g.209242.CDS.99, g.209242.CDS.143, g.209242.CDS.248, g.209242.CDS.290, g.209242.CDS.336, g.209242.CDS.42, g.209242.CDS.902